Histidine metabolism in Caenorhabditis elegans
Subsystem of Caenorhabditis_elegans_metabolic_network_model_iCEL1273 (ImNotaGit/MTA), a genome-scale metabolic model of Caenorhabditis elegans. It holds 8 reactions and 10 genes.

1. L-histidine ammonia-lyase (urocanate-forming)
   L-Histidine -> Ammonium + Urocanate  (cytosol)
   Genes: haly-1

2. 4,5-Dihydro-4-oxo-5-imidazolepropanoate hydro-lyase
   H2O + Urocanate -> 4-Imidazolone-5-propanoate  (cytosol)
   Genes: uroc-1

3. imidazolonepropionase
   4-Imidazolone-5-propanoate + H2O -> N-Formimidoyl-L-glutamate + H+  (cytosol)
   Genes: amdh-1

4. formimidoylglutamate deiminase
   N-Formimidoyl-L-glutamate + 3 H+ + H2O -> N-Formyl-L-glutamate + Ammonium  (cytosol)
   Genes: cpin-1

5. N-formylglutamate deformylase
   N-Formyl-L-glutamate + H2O -> Formate + L-Glutamate + 2 H+  (cytosol)
   Genes: unknown gene

6. L-histidine carboxy-lyase (histamine-forming)
   H+ + L-Histidine -> CO2 + Histamine  (cytosol)
   Genes: bas-1 or basl-1 or hdl-1 or tdc-1

7. N-Methylhistamine:oxygen oxidoreductase (deaminating) (copper-containing)
   N-Methylhistamine + H2O + O2 -> 3-Methylimidazole acetaldehyde + Ammonium + Hydrogen peroxide  (cytosol)
   Genes: amx-2

8. 3-Methylimidazole acetaldehyde:NAD+ oxidoreductase
   3-Methylimidazole acetaldehyde + NAD+ + H2O <-> 3-Methylimidazoleacetic acid + NADH + 2 H+  (cytosol)
   Genes: alh-5